Organism: Mus musculus

Reactions catalysed:
PA(18:3(6Z,9Z,12Z)/20:4(5Z,8Z,11Z,14Z)) + Water => DG(18:3(6Z,9Z,12Z)/20:4(5Z,8Z,11Z,14Z)/0:0) + Phosphate
PA(18:3(6Z,9Z,12Z)/20:4(8Z,11Z,14Z,17Z)) + Water => DG(18:3(6Z,9Z,12Z)/20:4(8Z,11Z,14Z,17Z)/0:0) + Phosphate
PA(18:3(6Z,9Z,12Z)/20:5(5Z,8Z,11Z,14Z,17Z)) + Water => DG(18:3(6Z,9Z,12Z)/20:5(5Z,8Z,11Z,14Z,17Z)/0:0) + Phosphate
PA(18:3(6Z,9Z,12Z)/22:0) + Water => DG(18:3(6Z,9Z,12Z)/22:0/0:0) + Phosphate
PA(18:3(6Z,9Z,12Z)/22:1(13Z)) + Water => DG(18:3(6Z,9Z,12Z)/22:1(13Z)/0:0) + Phosphate
PA(18:3(6Z,9Z,12Z)/22:2(13Z,16Z)) + Water => DG(18:3(6Z,9Z,12Z)/22:2(13Z,16Z)/0:0) + Phosphate
PA(18:3(6Z,9Z,12Z)/22:4(7Z,10Z,13Z,16Z)) + Water => DG(18:3(6Z,9Z,12Z)/22:4(7Z,10Z,13Z,16Z)/0:0) + Phosphate
PA(18:3(6Z,9Z,12Z)/22:5(4Z,7Z,10Z,13Z,16Z)) + Water => DG(18:3(6Z,9Z,12Z)/22:5(4Z,7Z,10Z,13Z,16Z)/0:0) + Phosphate
PA(18:3(6Z,9Z,12Z)/22:5(7Z,10Z,13Z,16Z,19Z)) + Water => DG(18:3(6Z,9Z,12Z)/22:5(7Z,10Z,13Z,16Z,19Z)/0:0) + Phosphate
PA(18:3(6Z,9Z,12Z)/22:6(4Z,7Z,10Z,13Z,16Z,19Z)) + Water => DG(18:3(6Z,9Z,12Z)/22:6(4Z,7Z,10Z,13Z,16Z,19Z)/0:0) + Phosphate
PA(18:3(6Z,9Z,12Z)/24:0) + Water => DG(18:3(6Z,9Z,12Z)/24:0/0:0) + Phosphate
PA(18:3(6Z,9Z,12Z)/24:1(15Z)) + Water => DG(18:3(6Z,9Z,12Z)/24:1(15Z)/0:0) + Phosphate
PA(18:3(9Z,12Z,15Z)/18:3(9Z,12Z,15Z)) + Water => DG(18:3(9Z,12Z,15Z)/18:3(9Z,12Z,15Z)/0:0) + Phosphate
PA(18:3(9Z,12Z,15Z)/18:4(6Z,9Z,12Z,15Z)) + Water => DG(18:3(9Z,12Z,15Z)/18:4(6Z,9Z,12Z,15Z)/0:0) + Phosphate
PA(18:3(9Z,12Z,15Z)/20:0) + Water => DG(18:3(9Z,12Z,15Z)/20:0/0:0) + Phosphate
PA(18:3(9Z,12Z,15Z)/20:1(11Z)) + Water => DG(18:3(9Z,12Z,15Z)/20:1(11Z)/0:0) + Phosphate
PA(18:3(9Z,12Z,15Z)/20:2(11Z,14Z)) + Water => DG(18:3(9Z,12Z,15Z)/20:2(11Z,14Z)/0:0) + Phosphate
PA(18:3(9Z,12Z,15Z)/20:3(5Z,8Z,11Z)) + Water => DG(18:3(9Z,12Z,15Z)/20:3(5Z,8Z,11Z)/0:0) + Phosphate
PA(18:3(9Z,12Z,15Z)/20:3(8Z,11Z,14Z)) + Water => DG(18:3(9Z,12Z,15Z)/20:3(8Z,11Z,14Z)/0:0) + Phosphate
PA(18:3(9Z,12Z,15Z)/20:4(5Z,8Z,11Z,14Z)) + Water => DG(18:3(9Z,12Z,15Z)/20:4(5Z,8Z,11Z,14Z)/0:0) + Phosphate
PA(18:3(9Z,12Z,15Z)/20:4(8Z,11Z,14Z,17Z)) + Water => DG(18:3(9Z,12Z,15Z)/20:4(8Z,11Z,14Z,17Z)/0:0) + Phosphate
PA(18:3(9Z,12Z,15Z)/20:5(5Z,8Z,11Z,14Z,17Z)) + Water => DG(18:3(9Z,12Z,15Z)/20:5(5Z,8Z,11Z,14Z,17Z)/0:0) + Phosphate
PA(18:3(9Z,12Z,15Z)/22:0) + Water => DG(18:3(9Z,12Z,15Z)/22:0/0:0) + Phosphate
PA(18:3(9Z,12Z,15Z)/22:1(13Z)) + Water => DG(18:3(9Z,12Z,15Z)/22:1(13Z)/0:0) + Phosphate
PA(18:3(9Z,12Z,15Z)/22:2(13Z,16Z)) + Water => DG(18:3(9Z,12Z,15Z)/22:2(13Z,16Z)/0:0) + Phosphate
PA(18:3(9Z,12Z,15Z)/22:4(7Z,10Z,13Z,16Z)) + Water => DG(18:3(9Z,12Z,15Z)/22:4(7Z,10Z,13Z,16Z)/0:0) + Phosphate
PA(18:3(9Z,12Z,15Z)/22:5(4Z,7Z,10Z,13Z,16Z)) + Water => DG(18:3(9Z,12Z,15Z)/22:5(4Z,7Z,10Z,13Z,16Z)/0:0) + Phosphate
PA(18:3(9Z,12Z,15Z)/22:5(7Z,10Z,13Z,16Z,19Z)) + Water => DG(18:3(9Z,12Z,15Z)/22:5(7Z,10Z,13Z,16Z,19Z)/0:0) + Phosphate
PA(18:3(9Z,12Z,15Z)/22:6(4Z,7Z,10Z,13Z,16Z,19Z)) + Water => DG(18:3(9Z,12Z,15Z)/22:6(4Z,7Z,10Z,13Z,16Z,19Z)/0:0) + Phosphate
PA(18:3(9Z,12Z,15Z)/24:0) + Water => DG(18:3(9Z,12Z,15Z)/24:0/0:0) + Phosphate
PA(18:3(9Z,12Z,15Z)/24:1(15Z)) + Water => DG(18:3(9Z,12Z,15Z)/24:1(15Z)/0:0) + Phosphate
PA(18:4(6Z,9Z,12Z,15Z)/18:4(6Z,9Z,12Z,15Z)) + Water => DG(18:4(6Z,9Z,12Z,15Z)/18:4(6Z,9Z,12Z,15Z)/0:0) + Phosphate
PA(18:4(6Z,9Z,12Z,15Z)/20:0) + Water => DG(18:4(6Z,9Z,12Z,15Z)/20:0/0:0) + Phosphate
PA(18:4(6Z,9Z,12Z,15Z)/20:1(11Z)) + Water => DG(18:4(6Z,9Z,12Z,15Z)/20:1(11Z)/0:0) + Phosphate
PA(18:4(6Z,9Z,12Z,15Z)/20:2(11Z,14Z)) + Water => DG(18:4(6Z,9Z,12Z,15Z)/20:2(11Z,14Z)/0:0) + Phosphate
PA(18:4(6Z,9Z,12Z,15Z)/20:3(5Z,8Z,11Z)) + Water => DG(18:4(6Z,9Z,12Z,15Z)/20:3(5Z,8Z,11Z)/0:0) + Phosphate
PA(18:4(6Z,9Z,12Z,15Z)/20:3(8Z,11Z,14Z)) + Water => DG(18:4(6Z,9Z,12Z,15Z)/20:3(8Z,11Z,14Z)/0:0) + Phosphate
PA(18:4(6Z,9Z,12Z,15Z)/20:4(5Z,8Z,11Z,14Z)) + Water => DG(18:4(6Z,9Z,12Z,15Z)/20:4(5Z,8Z,11Z,14Z)/0:0) + Phosphate
PA(18:4(6Z,9Z,12Z,15Z)/20:4(8Z,11Z,14Z,17Z)) + Water => DG(18:4(6Z,9Z,12Z,15Z)/20:4(8Z,11Z,14Z,17Z)/0:0) + Phosphate
PA(18:4(6Z,9Z,12Z,15Z)/20:5(5Z,8Z,11Z,14Z,17Z)) + Water => DG(18:4(6Z,9Z,12Z,15Z)/20:5(5Z,8Z,11Z,14Z,17Z)/0:0) + Phosphate
PA(18:4(6Z,9Z,12Z,15Z)/22:0) + Water => DG(18:4(6Z,9Z,12Z,15Z)/22:0/0:0) + Phosphate
PA(18:4(6Z,9Z,12Z,15Z)/22:1(13Z)) + Water => DG(18:4(6Z,9Z,12Z,15Z)/22:1(13Z)/0:0) + Phosphate
PA(18:4(6Z,9Z,12Z,15Z)/22:2(13Z,16Z)) + Water => DG(18:4(6Z,9Z,12Z,15Z)/22:2(13Z,16Z)/0:0) + Phosphate
PA(18:4(6Z,9Z,12Z,15Z)/22:4(7Z,10Z,13Z,16Z)) + Water => DG(18:4(6Z,9Z,12Z,15Z)/22:4(7Z,10Z,13Z,16Z)/0:0) + Phosphate
PA(18:4(6Z,9Z,12Z,15Z)/22:5(4Z,7Z,10Z,13Z,16Z)) + Water => DG(18:4(6Z,9Z,12Z,15Z)/22:5(4Z,7Z,10Z,13Z,16Z)/0:0) + Phosphate
PA(18:4(6Z,9Z,12Z,15Z)/22:5(7Z,10Z,13Z,16Z,19Z)) + Water => DG(18:4(6Z,9Z,12Z,15Z)/22:5(7Z,10Z,13Z,16Z,19Z)/0:0) + Phosphate
PA(18:4(6Z,9Z,12Z,15Z)/22:6(4Z,7Z,10Z,13Z,16Z,19Z)) + Water => DG(18:4(6Z,9Z,12Z,15Z)/22:6(4Z,7Z,10Z,13Z,16Z,19Z)/0:0) + Phosphate
PA(18:4(6Z,9Z,12Z,15Z)/24:0) + Water => DG(18:4(6Z,9Z,12Z,15Z)/24:0/0:0) + Phosphate
PA(18:4(6Z,9Z,12Z,15Z)/24:1(15Z)) + Water => DG(18:4(6Z,9Z,12Z,15Z)/24:1(15Z)/0:0) + Phosphate
PA(20:0/20:0) + Water => DG(20:0/20:0/0:0) + Phosphate
PA(20:0/20:1(11Z)) + Water => DG(20:0/20:1(11Z)/0:0) + Phosphate
PA(20:0/20:2(11Z,14Z)) + Water => DG(20:0/20:2(11Z,14Z)/0:0) + Phosphate
PA(20:0/20:3(5Z,8Z,11Z)) + Water => DG(20:0/20:3(5Z,8Z,11Z)/0:0) + Phosphate
PA(20:0/20:3(8Z,11Z,14Z)) + Water => DG(20:0/20:3(8Z,11Z,14Z)/0:0) + Phosphate
PA(20:0/20:4(5Z,8Z,11Z,14Z)) + Water => DG(20:0/20:4(5Z,8Z,11Z,14Z)/0:0) + Phosphate
PA(20:0/20:4(8Z,11Z,14Z,17Z)) + Water => DG(20:0/20:4(8Z,11Z,14Z,17Z)/0:0) + Phosphate
PA(20:0/20:5(5Z,8Z,11Z,14Z,17Z)) + Water => DG(20:0/20:5(5Z,8Z,11Z,14Z,17Z)/0:0) + Phosphate
PA(20:0/22:0) + Water => DG(20:0/22:0/0:0) + Phosphate
PA(20:0/22:1(13Z)) + Water => DG(20:0/22:1(13Z)/0:0) + Phosphate
PA(20:0/22:2(13Z,16Z)) + Water => DG(20:0/22:2(13Z,16Z)/0:0) + Phosphate
PA(20:0/22:4(7Z,10Z,13Z,16Z)) + Water => DG(20:0/22:4(7Z,10Z,13Z,16Z)/0:0) + Phosphate
PA(20:0/22:5(4Z,7Z,10Z,13Z,16Z)) + Water => DG(20:0/22:5(4Z,7Z,10Z,13Z,16Z)/0:0) + Phosphate
PA(20:0/22:5(7Z,10Z,13Z,16Z,19Z)) + Water => DG(20:0/22:5(7Z,10Z,13Z,16Z,19Z)/0:0) + Phosphate
PA(20:0/22:6(4Z,7Z,10Z,13Z,16Z,19Z)) + Water => DG(20:0/22:6(4Z,7Z,10Z,13Z,16Z,19Z)/0:0) + Phosphate
PA(20:0/24:0) + Water => DG(20:0/24:0/0:0) + Phosphate
PA(20:0/24:1(15Z)) + Water => DG(20:0/24:1(15Z)/0:0) + Phosphate
PA(20:1(11Z)/20:1(11Z)) + Water => DG(20:1(11Z)/20:1(11Z)/0:0) + Phosphate
PA(20:1(11Z)/20:2(11Z,14Z)) + Water => DG(20:1(11Z)/20:2(11Z,14Z)/0:0) + Phosphate
PA(20:1(11Z)/20:3(5Z,8Z,11Z)) + Water => DG(20:1(11Z)/20:3(5Z,8Z,11Z)/0:0) + Phosphate
PA(20:1(11Z)/20:3(8Z,11Z,14Z)) + Water => DG(20:1(11Z)/20:3(8Z,11Z,14Z)/0:0) + Phosphate
PA(20:1(11Z)/20:4(5Z,8Z,11Z,14Z)) + Water => DG(20:1(11Z)/20:4(5Z,8Z,11Z,14Z)/0:0) + Phosphate
PA(20:1(11Z)/20:4(8Z,11Z,14Z,17Z)) + Water => DG(20:1(11Z)/20:4(8Z,11Z,14Z,17Z)/0:0) + Phosphate
PA(20:1(11Z)/20:5(5Z,8Z,11Z,14Z,17Z)) + Water => DG(20:1(11Z)/20:5(5Z,8Z,11Z,14Z,17Z)/0:0) + Phosphate
PA(20:1(11Z)/22:0) + Water => DG(20:1(11Z)/22:0/0:0) + Phosphate
PA(20:1(11Z)/22:1(13Z)) + Water => DG(20:1(11Z)/22:1(13Z)/0:0) + Phosphate
PA(20:1(11Z)/22:2(13Z,16Z)) + Water => DG(20:1(11Z)/22:2(13Z,16Z)/0:0) + Phosphate
PA(20:1(11Z)/22:4(7Z,10Z,13Z,16Z)) + Water => DG(20:1(11Z)/22:4(7Z,10Z,13Z,16Z)/0:0) + Phosphate
PA(20:1(11Z)/22:5(4Z,7Z,10Z,13Z,16Z)) + Water => DG(20:1(11Z)/22:5(4Z,7Z,10Z,13Z,16Z)/0:0) + Phosphate
PA(20:1(11Z)/22:5(7Z,10Z,13Z,16Z,19Z)) + Water => DG(20:1(11Z)/22:5(7Z,10Z,13Z,16Z,19Z)/0:0) + Phosphate
PA(20:1(11Z)/22:6(4Z,7Z,10Z,13Z,16Z,19Z)) + Water => DG(20:1(11Z)/22:6(4Z,7Z,10Z,13Z,16Z,19Z)/0:0) + Phosphate
PA(20:1(11Z)/24:0) + Water => DG(20:1(11Z)/24:0/0:0) + Phosphate
PA(20:1(11Z)/24:1(15Z)) + Water => DG(20:1(11Z)/24:1(15Z)/0:0) + Phosphate
PA(20:2(11Z,14Z)/20:2(11Z,14Z)) + Water => DG(20:2(11Z,14Z)/20:2(11Z,14Z)/0:0) + Phosphate
PA(20:2(11Z,14Z)/20:3(5Z,8Z,11Z)) + Water => DG(20:2(11Z,14Z)/20:3(5Z,8Z,11Z)/0:0) + Phosphate
PA(20:2(11Z,14Z)/20:3(8Z,11Z,14Z)) + Water => DG(20:2(11Z,14Z)/20:3(8Z,11Z,14Z)/0:0) + Phosphate
PA(20:2(11Z,14Z)/20:4(5Z,8Z,11Z,14Z)) + Water => DG(20:2(11Z,14Z)/20:4(5Z,8Z,11Z,14Z)/0:0) + Phosphate
PA(20:2(11Z,14Z)/20:4(8Z,11Z,14Z,17Z)) + Water => DG(20:2(11Z,14Z)/20:4(8Z,11Z,14Z,17Z)/0:0) + Phosphate
PA(20:2(11Z,14Z)/20:5(5Z,8Z,11Z,14Z,17Z)) + Water => DG(20:2(11Z,14Z)/20:5(5Z,8Z,11Z,14Z,17Z)/0:0) + Phosphate
PA(20:2(11Z,14Z)/22:0) + Water => DG(20:2(11Z,14Z)/22:0/0:0) + Phosphate
PA(20:2(11Z,14Z)/22:1(13Z)) + Water => DG(20:2(11Z,14Z)/22:1(13Z)/0:0) + Phosphate
PA(20:2(11Z,14Z)/22:2(13Z,16Z)) + Water => DG(20:2(11Z,14Z)/22:2(13Z,16Z)/0:0) + Phosphate
PA(20:2(11Z,14Z)/22:4(7Z,10Z,13Z,16Z)) + Water => DG(20:2(11Z,14Z)/22:4(7Z,10Z,13Z,16Z)/0:0) + Phosphate
PA(20:2(11Z,14Z)/22:5(4Z,7Z,10Z,13Z,16Z)) + Water => DG(20:2(11Z,14Z)/22:5(4Z,7Z,10Z,13Z,16Z)/0:0) + Phosphate
PA(20:2(11Z,14Z)/22:5(7Z,10Z,13Z,16Z,19Z)) + Water => DG(20:2(11Z,14Z)/22:5(7Z,10Z,13Z,16Z,19Z)/0:0) + Phosphate
PA(20:2(11Z,14Z)/22:6(4Z,7Z,10Z,13Z,16Z,19Z)) + Water => DG(20:2(11Z,14Z)/22:6(4Z,7Z,10Z,13Z,16Z,19Z)/0:0) + Phosphate
PA(20:2(11Z,14Z)/24:0) + Water => DG(20:2(11Z,14Z)/24:0/0:0) + Phosphate
PA(20:2(11Z,14Z)/24:1(15Z)) + Water => DG(20:2(11Z,14Z)/24:1(15Z)/0:0) + Phosphate
PA(20:3(5Z,8Z,11Z)/20:3(5Z,8Z,11Z)) + Water => DG(20:3(5Z,8Z,11Z)/20:3(5Z,8Z,11Z)/0:0) + Phosphate
PA(20:3(5Z,8Z,11Z)/20:3(8Z,11Z,14Z)) + Water => DG(20:3(5Z,8Z,11Z)/20:3(8Z,11Z,14Z)/0:0) + Phosphate
PA(20:3(5Z,8Z,11Z)/20:4(5Z,8Z,11Z,14Z)) + Water => DG(20:3(5Z,8Z,11Z)/20:4(5Z,8Z,11Z,14Z)/0:0) + Phosphate
PA(20:3(5Z,8Z,11Z)/20:4(8Z,11Z,14Z,17Z)) + Water => DG(20:3(5Z,8Z,11Z)/20:4(8Z,11Z,14Z,17Z)/0:0) + Phosphate
PA(20:3(5Z,8Z,11Z)/20:5(5Z,8Z,11Z,14Z,17Z)) + Water => DG(20:3(5Z,8Z,11Z)/20:5(5Z,8Z,11Z,14Z,17Z)/0:0) + Phosphate
PA(20:3(5Z,8Z,11Z)/22:0) + Water => DG(20:3(5Z,8Z,11Z)/22:0/0:0) + Phosphate
PA(20:3(5Z,8Z,11Z)/22:1(13Z)) + Water => DG(20:3(5Z,8Z,11Z)/22:1(13Z)/0:0) + Phosphate
PA(20:3(5Z,8Z,11Z)/22:2(13Z,16Z)) + Water => DG(20:3(5Z,8Z,11Z)/22:2(13Z,16Z)/0:0) + Phosphate
PA(20:3(5Z,8Z,11Z)/22:4(7Z,10Z,13Z,16Z)) + Water => DG(20:3(5Z,8Z,11Z)/22:4(7Z,10Z,13Z,16Z)/0:0) + Phosphate
PA(20:3(5Z,8Z,11Z)/22:5(4Z,7Z,10Z,13Z,16Z)) + Water => DG(20:3(5Z,8Z,11Z)/22:5(4Z,7Z,10Z,13Z,16Z)/0:0) + Phosphate
PA(20:3(5Z,8Z,11Z)/22:5(7Z,10Z,13Z,16Z,19Z)) + Water => DG(20:3(5Z,8Z,11Z)/22:5(7Z,10Z,13Z,16Z,19Z)/0:0) + Phosphate
PA(20:3(5Z,8Z,11Z)/22:6(4Z,7Z,10Z,13Z,16Z,19Z)) + Water => DG(20:3(5Z,8Z,11Z)/22:6(4Z,7Z,10Z,13Z,16Z,19Z)/0:0) + Phosphate
PA(20:3(5Z,8Z,11Z)/24:0) + Water => DG(20:3(5Z,8Z,11Z)/24:0/0:0) + Phosphate
PA(20:3(5Z,8Z,11Z)/24:1(15Z)) + Water => DG(20:3(5Z,8Z,11Z)/24:1(15Z)/0:0) + Phosphate
PA(20:3(8Z,11Z,14Z)/20:3(8Z,11Z,14Z)) + Water => DG(20:3(8Z,11Z,14Z)/20:3(8Z,11Z,14Z)/0:0) + Phosphate
PA(20:3(8Z,11Z,14Z)/20:4(5Z,8Z,11Z,14Z)) + Water => DG(20:3(8Z,11Z,14Z)/20:4(5Z,8Z,11Z,14Z)/0:0) + Phosphate
PA(20:3(8Z,11Z,14Z)/20:4(8Z,11Z,14Z,17Z)) + Water => DG(20:3(8Z,11Z,14Z)/20:4(8Z,11Z,14Z,17Z)/0:0) + Phosphate
PA(20:3(8Z,11Z,14Z)/20:5(5Z,8Z,11Z,14Z,17Z)) + Water => DG(20:3(8Z,11Z,14Z)/20:5(5Z,8Z,11Z,14Z,17Z)/0:0) + Phosphate
PA(20:3(8Z,11Z,14Z)/22:0) + Water => DG(20:3(8Z,11Z,14Z)/22:0/0:0) + Phosphate
PA(20:3(8Z,11Z,14Z)/22:1(13Z)) + Water => DG(20:3(8Z,11Z,14Z)/22:1(13Z)/0:0) + Phosphate
PA(20:3(8Z,11Z,14Z)/22:2(13Z,16Z)) + Water => DG(20:3(8Z,11Z,14Z)/22:2(13Z,16Z)/0:0) + Phosphate
PA(20:3(8Z,11Z,14Z)/22:4(7Z,10Z,13Z,16Z)) + Water => DG(20:3(8Z,11Z,14Z)/22:4(7Z,10Z,13Z,16Z)/0:0) + Phosphate
PA(20:3(8Z,11Z,14Z)/22:5(4Z,7Z,10Z,13Z,16Z)) + Water => DG(20:3(8Z,11Z,14Z)/22:5(4Z,7Z,10Z,13Z,16Z)/0:0) + Phosphate
PA(20:3(8Z,11Z,14Z)/22:5(7Z,10Z,13Z,16Z,19Z)) + Water => DG(20:3(8Z,11Z,14Z)/22:5(7Z,10Z,13Z,16Z,19Z)/0:0) + Phosphate
PA(20:3(8Z,11Z,14Z)/22:6(4Z,7Z,10Z,13Z,16Z,19Z)) + Water => DG(20:3(8Z,11Z,14Z)/22:6(4Z,7Z,10Z,13Z,16Z,19Z)/0:0) + Phosphate
PA(20:3(8Z,11Z,14Z)/24:0) + Water => DG(20:3(8Z,11Z,14Z)/24:0/0:0) + Phosphate
PA(20:3(8Z,11Z,14Z)/24:1(15Z)) + Water => DG(20:3(8Z,11Z,14Z)/24:1(15Z)/0:0) + Phosphate
PA(20:4(5Z,8Z,11Z,14Z)/20:4(5Z,8Z,11Z,14Z)) + Water => DG(20:4(5Z,8Z,11Z,14Z)/20:4(5Z,8Z,11Z,14Z)/0:0) + Phosphate
PA(20:4(5Z,8Z,11Z,14Z)/20:4(8Z,11Z,14Z,17Z)) + Water => DG(20:4(5Z,8Z,11Z,14Z)/20:4(8Z,11Z,14Z,17Z)/0:0) + Phosphate
PA(20:4(5Z,8Z,11Z,14Z)/20:5(5Z,8Z,11Z,14Z,17Z)) + Water => DG(20:4(5Z,8Z,11Z,14Z)/20:5(5Z,8Z,11Z,14Z,17Z)/0:0) + Phosphate
PA(20:4(5Z,8Z,11Z,14Z)/22:0) + Water => DG(20:4(5Z,8Z,11Z,14Z)/22:0/0:0) + Phosphate
PA(20:4(5Z,8Z,11Z,14Z)/22:1(13Z)) + Water => DG(20:4(5Z,8Z,11Z,14Z)/22:1(13Z)/0:0) + Phosphate
PA(20:4(5Z,8Z,11Z,14Z)/22:2(13Z,16Z)) + Water => DG(20:4(5Z,8Z,11Z,14Z)/22:2(13Z,16Z)/0:0) + Phosphate
PA(20:4(5Z,8Z,11Z,14Z)/22:4(7Z,10Z,13Z,16Z)) + Water => DG(20:4(5Z,8Z,11Z,14Z)/22:4(7Z,10Z,13Z,16Z)/0:0) + Phosphate
PA(20:4(5Z,8Z,11Z,14Z)/22:5(4Z,7Z,10Z,13Z,16Z)) + Water => DG(20:4(5Z,8Z,11Z,14Z)/22:5(4Z,7Z,10Z,13Z,16Z)/0:0) + Phosphate
PA(20:4(5Z,8Z,11Z,14Z)/22:5(7Z,10Z,13Z,16Z,19Z)) + Water => DG(20:4(5Z,8Z,11Z,14Z)/22:5(7Z,10Z,13Z,16Z,19Z)/0:0) + Phosphate
PA(20:4(5Z,8Z,11Z,14Z)/22:6(4Z,7Z,10Z,13Z,16Z,19Z)) + Water => DG(20:4(5Z,8Z,11Z,14Z)/22:6(4Z,7Z,10Z,13Z,16Z,19Z)/0:0) + Phosphate
PA(20:4(5Z,8Z,11Z,14Z)/24:0) + Water => DG(20:4(5Z,8Z,11Z,14Z)/24:0/0:0) + Phosphate
PA(20:4(5Z,8Z,11Z,14Z)/24:1(15Z)) + Water => DG(20:4(5Z,8Z,11Z,14Z)/24:1(15Z)/0:0) + Phosphate
PA(20:4(8Z,11Z,14Z,17Z)/20:4(8Z,11Z,14Z,17Z)) + Water => DG(20:4(8Z,11Z,14Z,17Z)/20:4(8Z,11Z,14Z,17Z)/0:0) + Phosphate
PA(20:4(8Z,11Z,14Z,17Z)/20:5(5Z,8Z,11Z,14Z,17Z)) + Water => DG(20:4(8Z,11Z,14Z,17Z)/20:5(5Z,8Z,11Z,14Z,17Z)/0:0) + Phosphate
PA(20:4(8Z,11Z,14Z,17Z)/22:0) + Water => DG(20:4(8Z,11Z,14Z,17Z)/22:0/0:0) + Phosphate
PA(20:4(8Z,11Z,14Z,17Z)/22:1(13Z)) + Water => DG(20:4(8Z,11Z,14Z,17Z)/22:1(13Z)/0:0) + Phosphate
PA(20:4(8Z,11Z,14Z,17Z)/22:2(13Z,16Z)) + Water => DG(20:4(8Z,11Z,14Z,17Z)/22:2(13Z,16Z)/0:0) + Phosphate
PA(20:4(8Z,11Z,14Z,17Z)/22:4(7Z,10Z,13Z,16Z)) + Water => DG(20:4(8Z,11Z,14Z,17Z)/22:4(7Z,10Z,13Z,16Z)/0:0) + Phosphate
PA(20:4(8Z,11Z,14Z,17Z)/22:5(4Z,7Z,10Z,13Z,16Z)) + Water => DG(20:4(8Z,11Z,14Z,17Z)/22:5(4Z,7Z,10Z,13Z,16Z)/0:0) + Phosphate
PA(20:4(8Z,11Z,14Z,17Z)/22:5(7Z,10Z,13Z,16Z,19Z)) + Water => DG(20:4(8Z,11Z,14Z,17Z)/22:5(7Z,10Z,13Z,16Z,19Z)/0:0) + Phosphate
PA(20:4(8Z,11Z,14Z,17Z)/22:6(4Z,7Z,10Z,13Z,16Z,19Z)) + Water => DG(20:4(8Z,11Z,14Z,17Z)/22:6(4Z,7Z,10Z,13Z,16Z,19Z)/0:0) + Phosphate
PA(20:4(8Z,11Z,14Z,17Z)/24:0) + Water => DG(20:4(8Z,11Z,14Z,17Z)/24:0/0:0) + Phosphate
PA(20:4(8Z,11Z,14Z,17Z)/24:1(15Z)) + Water => DG(20:4(8Z,11Z,14Z,17Z)/24:1(15Z)/0:0) + Phosphate
PA(20:5(5Z,8Z,11Z,14Z,17Z)/20:5(5Z,8Z,11Z,14Z,17Z)) + Water => DG(20:5(5Z,8Z,11Z,14Z,17Z)/20:5(5Z,8Z,11Z,14Z,17Z)/0:0) + Phosphate
PA(20:5(5Z,8Z,11Z,14Z,17Z)/22:0) + Water => DG(20:5(5Z,8Z,11Z,14Z,17Z)/22:0/0:0) + Phosphate
PA(20:5(5Z,8Z,11Z,14Z,17Z)/22:1(13Z)) + Water => DG(20:5(5Z,8Z,11Z,14Z,17Z)/22:1(13Z)/0:0) + Phosphate
PA(20:5(5Z,8Z,11Z,14Z,17Z)/22:2(13Z,16Z)) + Water => DG(20:5(5Z,8Z,11Z,14Z,17Z)/22:2(13Z,16Z)/0:0) + Phosphate
PA(20:5(5Z,8Z,11Z,14Z,17Z)/22:4(7Z,10Z,13Z,16Z)) + Water => DG(20:5(5Z,8Z,11Z,14Z,17Z)/22:4(7Z,10Z,13Z,16Z)/0:0) + Phosphate
PA(20:5(5Z,8Z,11Z,14Z,17Z)/22:5(4Z,7Z,10Z,13Z,16Z)) + Water => DG(20:5(5Z,8Z,11Z,14Z,17Z)/22:5(4Z,7Z,10Z,13Z,16Z)/0:0) + Phosphate
PA(20:5(5Z,8Z,11Z,14Z,17Z)/22:5(7Z,10Z,13Z,16Z,19Z)) + Water => DG(20:5(5Z,8Z,11Z,14Z,17Z)/22:5(7Z,10Z,13Z,16Z,19Z)/0:0) + Phosphate
PA(20:5(5Z,8Z,11Z,14Z,17Z)/22:6(4Z,7Z,10Z,13Z,16Z,19Z)) + Water => DG(20:5(5Z,8Z,11Z,14Z,17Z)/22:6(4Z,7Z,10Z,13Z,16Z,19Z)/0:0) + Phosphate
PA(20:5(5Z,8Z,11Z,14Z,17Z)/24:0) + Water => DG(20:5(5Z,8Z,11Z,14Z,17Z)/24:0/0:0) + Phosphate
PA(20:5(5Z,8Z,11Z,14Z,17Z)/24:1(15Z)) + Water => DG(20:5(5Z,8Z,11Z,14Z,17Z)/24:1(15Z)/0:0) + Phosphate
PA(22:0/22:0) + Water => DG(22:0/22:0/0:0) + Phosphate
PA(22:0/22:1(13Z)) + Water => DG(22:0/22:1(13Z)/0:0) + Phosphate
PA(22:0/22:2(13Z,16Z)) + Water => DG(22:0/22:2(13Z,16Z)/0:0) + Phosphate
PA(22:0/22:4(7Z,10Z,13Z,16Z)) + Water => DG(22:0/22:4(7Z,10Z,13Z,16Z)/0:0) + Phosphate
PA(22:0/22:5(4Z,7Z,10Z,13Z,16Z)) + Water => DG(22:0/22:5(4Z,7Z,10Z,13Z,16Z)/0:0) + Phosphate
PA(22:0/22:5(7Z,10Z,13Z,16Z,19Z)) + Water => DG(22:0/22:5(7Z,10Z,13Z,16Z,19Z)/0:0) + Phosphate
PA(22:0/22:6(4Z,7Z,10Z,13Z,16Z,19Z)) + Water => DG(22:0/22:6(4Z,7Z,10Z,13Z,16Z,19Z)/0:0) + Phosphate
PA(22:0/24:0) + Water => DG(22:0/24:0/0:0) + Phosphate
PA(22:0/24:1(15Z)) + Water => DG(22:0/24:1(15Z)/0:0) + Phosphate
PA(22:1(13Z)/22:1(13Z)) + Water => DG(22:1(13Z)/22:1(13Z)/0:0) + Phosphate
PA(22:1(13Z)/22:2(13Z,16Z)) + Water => DG(22:1(13Z)/22:2(13Z,16Z)/0:0) + Phosphate
PA(22:1(13Z)/22:4(7Z,10Z,13Z,16Z)) + Water => DG(22:1(13Z)/22:4(7Z,10Z,13Z,16Z)/0:0) + Phosphate
PA(22:1(13Z)/22:5(4Z,7Z,10Z,13Z,16Z)) + Water => DG(22:1(13Z)/22:5(4Z,7Z,10Z,13Z,16Z)/0:0) + Phosphate
PA(22:1(13Z)/22:5(7Z,10Z,13Z,16Z,19Z)) + Water => DG(22:1(13Z)/22:5(7Z,10Z,13Z,16Z,19Z)/0:0) + Phosphate
PA(22:1(13Z)/22:6(4Z,7Z,10Z,13Z,16Z,19Z)) + Water => DG(22:1(13Z)/22:6(4Z,7Z,10Z,13Z,16Z,19Z)/0:0) + Phosphate
PA(22:1(13Z)/24:0) + Water => DG(22:1(13Z)/24:0/0:0) + Phosphate
PA(22:1(13Z)/24:1(15Z)) + Water => DG(22:1(13Z)/24:1(15Z)/0:0) + Phosphate
PA(22:2(13Z,16Z)/22:2(13Z,16Z)) + Water => DG(22:2(13Z,16Z)/22:2(13Z,16Z)/0:0) + Phosphate
PA(22:2(13Z,16Z)/22:4(7Z,10Z,13Z,16Z)) + Water => DG(22:2(13Z,16Z)/22:4(7Z,10Z,13Z,16Z)/0:0) + Phosphate
PA(22:2(13Z,16Z)/22:5(4Z,7Z,10Z,13Z,16Z)) + Water => DG(22:2(13Z,16Z)/22:5(4Z,7Z,10Z,13Z,16Z)/0:0) + Phosphate
PA(22:2(13Z,16Z)/22:5(7Z,10Z,13Z,16Z,19Z)) + Water => DG(22:2(13Z,16Z)/22:5(7Z,10Z,13Z,16Z,19Z)/0:0) + Phosphate
PA(22:2(13Z,16Z)/22:6(4Z,7Z,10Z,13Z,16Z,19Z)) + Water => DG(22:2(13Z,16Z)/22:6(4Z,7Z,10Z,13Z,16Z,19Z)/0:0) + Phosphate
PA(22:2(13Z,16Z)/24:0) + Water => DG(22:2(13Z,16Z)/24:0/0:0) + Phosphate
PA(22:2(13Z,16Z)/24:1(15Z)) + Water => DG(22:2(13Z,16Z)/24:1(15Z)/0:0) + Phosphate
PA(22:4(7Z,10Z,13Z,16Z)/22:4(7Z,10Z,13Z,16Z)) + Water => DG(22:4(7Z,10Z,13Z,16Z)/22:4(7Z,10Z,13Z,16Z)/0:0) + Phosphate
PA(22:4(7Z,10Z,13Z,16Z)/22:5(4Z,7Z,10Z,13Z,16Z)) + Water => DG(22:4(7Z,10Z,13Z,16Z)/22:5(4Z,7Z,10Z,13Z,16Z)/0:0) + Phosphate
PA(22:4(7Z,10Z,13Z,16Z)/22:5(7Z,10Z,13Z,16Z,19Z)) + Water => DG(22:4(7Z,10Z,13Z,16Z)/22:5(7Z,10Z,13Z,16Z,19Z)/0:0) + Phosphate
PA(22:4(7Z,10Z,13Z,16Z)/22:6(4Z,7Z,10Z,13Z,16Z,19Z)) + Water => DG(22:4(7Z,10Z,13Z,16Z)/22:6(4Z,7Z,10Z,13Z,16Z,19Z)/0:0) + Phosphate
PA(22:4(7Z,10Z,13Z,16Z)/24:0) + Water => DG(22:4(7Z,10Z,13Z,16Z)/24:0/0:0) + Phosphate
PA(22:4(7Z,10Z,13Z,16Z)/24:1(15Z)) + Water => DG(22:4(7Z,10Z,13Z,16Z)/24:1(15Z)/0:0) + Phosphate
PA(22:5(4Z,7Z,10Z,13Z,16Z)/22:5(4Z,7Z,10Z,13Z,16Z)) + Water => DG(22:5(4Z,7Z,10Z,13Z,16Z)/22:5(4Z,7Z,10Z,13Z,16Z)/0:0) + Phosphate
PA(22:5(4Z,7Z,10Z,13Z,16Z)/22:5(7Z,10Z,13Z,16Z,19Z)) + Water => DG(22:5(4Z,7Z,10Z,13Z,16Z)/22:5(7Z,10Z,13Z,16Z,19Z)/0:0) + Phosphate

Enzyme or complex: Phosphatidate phosphatase (Phosphatidate phosphatase LPIN1, Lpin1, UniProt Q91ZP3) (part 2 of 3)